Nitrogen metabolism in an organism or community that the file does not name
Subsystem of SRR9205642.asm1 (Gibbons-Lab/2021_microbiome_course_data), a genome-scale metabolic model of an organism or community that the file does not name. It holds 11 reactions and 9 genes.
The model file names no subsystems; reactions are grouped by the subsystem or pathway that their identifiers have in BiGG, VMH, KEGG or MetaCyc, so a group may be only a fragment of its pathway.

1. Agmatine deaminase (AGMDA), EC 3.5.3.12
   Agmatine + H2O → N-Carbamoylputrescine + Ammonium  (cytosol)
   Genes: k141_14_311

2. N-carbamoylputrescine amidohydrolase (CBPAH)
   N-Carbamoylputrescine + 2 H2O + H+ → Bicarbonate + Ammonium + Putrescine  (cytosol)
   Genes: k141_14_312

3. Allantoinase (ALLTN), EC 3.5.2.5
   Allantoin + H2O → Allantoate + H+  (cytosol)
   Genes: k141_44_300

4. Glutamate dehydrogenase (NAD) (GDH1), EC 1.4.1.2, 1.4.1.3, 1.4.1.4
   L-Glutamate + H2O + NAD+ ⇌ 2-Oxoglutarate + 2 H+ + NADH + Ammonia  (cytosol)
   Genes: k141_40_287

5. Glycine cleavage system, cytosol (GLYCL_2), EC 1.4.4.2, 1.8.1.4, 2.1.2.10
   CO2 + 5,10-Methylenetetrahydrofolate + NADH + Ammonium → Glycine + NAD+ + 5,6,7,8-Tetrahydrofolate  (cytosol)
   Genes: k141_34_120

6. NADH:flavorubredoxin oxidoreductase (NHFRBO), EC 1.7.1.14
   H+ + NADH + 2 Nitric oxide → H2O + Nitrous oxide + NAD+  (cytosol)
   Genes: k141_16_120

7. Nitrous oxide reductase (nadh) (N2OR), EC 1.7.99.6
   H+ + Nitrous oxide + NADH → H2O + Nitrogen + NAD+  (cytosol)
   Genes: k141_37_446

8. Nitrite Reductase (NADPH) (NTRIR2y), EC 1.7.1.4
   5 H+ + 3 NADPH + Nitrite → 2 H2O + 3 NADP+ + Ammonium  (cytosol)
   Genes: k141_17_300

9. Nitrite Reductase (Ubiquinole-8, periplasm) (NTRIR3pp)
   2 H+ [periplasm] + Nitrite [periplasm] + 3 Ubiquinol-8 [cytosol] → 2 H2O [periplasm] + Ammonium [periplasm] + 3 Ubiquinone-8 [cytosol]
   Genes: k141_17_165

10. Nitrite Reductase (Menaquinole-8, periplasm) (NTRIR4pp)
   2 H+ [periplasm] + 3 Menaquinol 8 [cytosol] + Nitrite [periplasm] → 2 H2O [periplasm] + 3 Menaquinone 8 [cytosol] + Ammonium [periplasm]
   Genes: k141_17_165

11. Ureidoglycolate hydrolase (UGLYCH), EC 3.5.1.116, 3.5.3.19
   H2O + 2 H+ + (-)-Ureidoglycolate → CO2 + Glyoxylate + 2 Ammonium  (cytosol)

Genes: k141_14_311, k141_44_300, k141_14_312, k141_40_287, k141_34_120, k141_37_446, k141_16_120, k141_17_300, k141_17_165